DNA replication - Xylella fastidiosa 9a5c
KEGG pathway xfa03030
Organism: Xylella fastidiosa 9a5c (Prokaryotes > Bacteria > other Gammaproteobacteria > Xylella)
Derived from the reference map by orthology, which does not show that the pathway is active here.
Class: Genetic Information Processing > Replication and repair

[Genes]
- XF_2157: DNA polymerase III, epsilon chain [K02342; EC 2.7.7.7]
- XF_0204: DNA polymerase III, alpha chain [K02337; EC 2.7.7.7]
- XF_1807: DNA polymerase III subunit [K02343; EC 2.7.7.7]
- XF_0676: DNA polymerase III, delta subunit [K02341; EC 2.7.7.7]
- XF_2178: DNA polymerase III, delta subunit [K02340; EC 2.7.7.7]
- XF_0136: DNA polymerase III holoenzyme chi subunit [K02339; EC 2.7.7.7]
- XF_0002: DNA polymerase III, beta chain [K02338; EC 2.7.7.7]
- XF_0361: replicative DNA helicase [K02314; EC 5.6.2.3]
- XF_0430: DNA primase [K02316; EC 2.7.7.101]
- XF_a0061: single-strand binding protein [K03111]
- XF_0482: single-stranded DNA binding protein [K03111]
- XF_1392: single-stranded DNA binding protein [K03111]
- XF_1644: single-stranded DNA binding protein [K03111]
- XF_1778: single-stranded DNA binding protein [K03111]
- XF_2158: ribonuclease H [K03469; EC 3.1.26.4]
- XF_1041: ribonuclease HII [K03470; EC 3.1.26.4]
- XF_1103: DNA polymerase I [K02335; EC 2.7.7.7]
- XF_2556: DNA ligase [K01972; EC 6.5.1.2]
